Cardiolipin Biosynthesis CL(18:0/20:4(5Z,8Z,11Z,14Z)/16:1(9Z)/20:4(5Z,8Z,11Z,14Z)) (SMP0069702, PW070716)

Organism: Mus musculus
Category: Metabolic

Description:
Cardiolipin (CL) is an important component of the inner mitochondrial membrane where it constitutes about 20% of the total lipid composition. It is essential for the optimal function of numerous enzymes that are involved in mitochondrial energy metabolism (Wikipedia). Cardiolipin biosynthesis occurs mainly in the mitochondria, but there also exists an alternative synthesis route for CDP-diacylglycerol that takes place in the endoplasmic reticulum. This second route may supplement this pathway. All membrane-localized enzymes are coloured dark green in the image. First, dihydroxyacetone phosphate (or glycerone phosphate) from glycolysis is used by the cytosolic enzyme glycerol-3-phosphate dehydrogenase [NAD(+)] to synthesize sn-glycerol 3-phosphate. Second, the mitochondrial outer membrane enzyme glycerol-3-phosphate acyltransferase esterifies an acyl-group to the sn-1 position of sn-glycerol 3-phosphate to form 1-acyl-sn-glycerol 3-phosphate (lysophosphatidic acid or LPA). Third, the enzyme 1-acyl-sn-glycerol-3-phosphate acyltransferase converts LPA into phosphatidic acid (PA or 1,2-diacyl-sn-glycerol 3-phosphate) by esterifying an acyl-group to the sn-2 position of the glycerol backbone. PA is then transferred to the inner mitochondrial membrane to continue cardiolipin synthesis. Fourth, magnesium-dependent phosphatidate cytidylyltransferase catalyzes the conversion of PA into CDP-diacylglycerol. Fifth, CDP-diacylglycerol--glycerol-3-phosphate 3-phosphatidyltransferase synthesizes phosphatidylglycerophosphate (PGP). Sixth, phosphatidylglycerophosphatase and protein-tyrosine phosphatase dephosphorylates PGP to form phosphatidylglycerol (PG). Last, cardiolipin synthase catalyzes the synthesis of cardiolipin by transferring a phosphatidyl group from a second CDP-diacylglycerol to PG. It requires a divalent metal cation cofactor.

Proteins:
Glycerol-3-phosphate acyltransferase 1, mitochondrial (Gpam, Q61586); Phosphatidylglycerophosphatase and protein-tyrosine phosphatase 1 (Ptpmt1, Q66GT5); CDP-diacylglycerol--glycerol-3-phosphate 3-phosphatidyltransferase, mitochondrial (Pgs1, Q8BHF7); Phosphatidate cytidylyltransferase 2 (Cds2, Q99L43); 1-acyl-sn-glycerol-3-phosphate acyltransferase epsilon (Agpat5, Q9D1E8); Cardiolipin synthase (CMP-forming) (Crls1, Q80ZM8); Glycerol-3-phosphate dehydrogenase [NAD(+)], cytoplasmic (Gpd1, P13707)

Metabolites:
Arachidonyl-CoA; CDP-DG(16:1(9Z)/20:4(5Z,8Z,11Z,14Z)); CDP-DG(18:0/20:4(5Z,8Z,11Z,14Z)); CL(18:0/20:4(5Z,8Z,11Z,14Z)/16:1(9Z)/20:4(5Z,8Z,11Z,14Z)); Coenzyme A; Cytidine monophosphate; Cytidine triphosphate; Dihydroxyacetone phosphate; Glycerol 3-phosphate; Hydrogen Ion; LPA(18:0/0:0); NAD; NADH; PA(18:0/20:4(5Z,8Z,11Z,14Z)); PG(18:0/20:4(5Z,8Z,11Z,14Z)); PGP(18:0/20:4(5Z,8Z,11Z,14Z)); Phosphate; Pyrophosphate; Stearoyl-CoA; Water

Steps:
1. NADH + Dihydroxyacetone phosphate + Hydrogen Ion => NAD + Glycerol 3-phosphate; enzyme: Glycerol-3-phosphate dehydrogenase [NAD(+)], cytoplasmic (Gpd1)
2. Stearoyl-CoA + Glycerol 3-phosphate => Coenzyme A + LPA(18:0/0:0); enzyme: Glycerol-3-phosphate acyltransferase 1, mitochondrial (Gpam)
3. LPA(18:0/0:0) + Arachidonyl-CoA => Coenzyme A + PA(18:0/20:4(5Z,8Z,11Z,14Z)); enzyme: 1-acyl-sn-glycerol-3-phosphate acyltransferase epsilon (Agpat5)
4. Transport: PA(18:0/20:4(5Z,8Z,11Z,14Z)) [Mitochondrial Outer Membrane] => PA(18:0/20:4(5Z,8Z,11Z,14Z)) [Mitochondrial Inner Membrane]
5. Cytidine triphosphate + PA(18:0/20:4(5Z,8Z,11Z,14Z)) => CDP-DG(18:0/20:4(5Z,8Z,11Z,14Z)) + Pyrophosphate; enzyme: Phosphatidate cytidylyltransferase 2 (Cds2); EC 2.7.7.41
6. CDP-DG(18:0/20:4(5Z,8Z,11Z,14Z)) + Glycerol 3-phosphate => PGP(18:0/20:4(5Z,8Z,11Z,14Z)) + Cytidine monophosphate; enzyme: CDP-diacylglycerol--glycerol-3-phosphate 3-phosphatidyltransferase, mitochondrial (Pgs1); EC 2.7.8.5
7. PGP(18:0/20:4(5Z,8Z,11Z,14Z)) + Water => PG(18:0/20:4(5Z,8Z,11Z,14Z)) + Phosphate; enzyme: Phosphatidylglycerophosphatase and protein-tyrosine phosphatase 1 (Ptpmt1)
8. PG(18:0/20:4(5Z,8Z,11Z,14Z)) + CDP-DG(16:1(9Z)/20:4(5Z,8Z,11Z,14Z)) => Cytidine monophosphate + CL(18:0/20:4(5Z,8Z,11Z,14Z)/16:1(9Z)/20:4(5Z,8Z,11Z,14Z)); enzyme: Cardiolipin synthase (CMP-forming) (Crls1)

Linked pathways:
Glycolysis via Dihydroxyacetone phosphate